One subsystem of LS483372 (sDiegoMart/coralme), a genome-scale metabolic model of an organism or community that the file does not name: 7 reactions and 11 genes.
The model file names no subsystems; reactions are grouped by the subsystem or pathway that their identifiers have in BiGG, VMH, KEGG or MetaCyc, so a group may be only a fragment of its pathway.

- H2O + Fumarate ⇌ L-Malate in the cytosol. Fumarase (EC 4.2.1.2), encoded by G_PA14_53220 or G_PA14_56300 or G_PA14_58030.
- L-Malate + Ubiquinone-8 → Oxaloacetate + Ubiquinol-8 in the cytosol. Malate dehydrogenase (ubiquinone 8 as acceptor) (EC 1.1.5.4), encoded by G_PA14_19470 or G_PA14_61400.
- H2O + Acetyl-CoA + Oxaloacetate → H+ + Coenzyme A + Citrate in the cytosol. Citrate synthase (EC 2.3.3.1, 2.3.3.16, 2.3.3.3), encoded by G_PA14_44070.
- Citrate ⇌ H2O + Cis-Aconitate in the cytosol. Aconitase (half-reaction A, Citrate hydro-lyase) (EC 4.2.1.3, 4.2.1.99), encoded by G_PA14_41470 or G_PA14_44290.
- H2O + Cis-Aconitate ⇌ Isocitrate in the cytosol. Aconitase (half-reaction B, Isocitrate hydro-lyase) (EC 4.2.1.3, 4.2.1.99), encoded by G_PA14_41470 or G_PA14_44290.
- Nicotinamide adenine dinucleotide phosphate + Isocitrate ⇌ Nicotinamide adenine dinucleotide phosphate - reduced + 2-Oxoglutarate + CO2 in the cytosol. Isocitrate dehydrogenase (NADP) (EC 1.1.1.42), encoded by G_PA14_30180 or G_PA14_30190.
- Coenzyme A + S Succinyldihydrolipoamide → Succinyl-CoA + Dihydrolipoamide in the cytosol. Oxoglutarate dehydrogenase (dihydrolipoamide S-succinyltransferase) (EC 2.3.1.61), encoded by G_PA14_44000.

Genes: G_PA14_41470, G_PA14_44290, G_PA14_44070, G_PA14_53220, G_PA14_56300, G_PA14_58030, G_PA14_30180, G_PA14_30190, G_PA14_19470, G_PA14_61400, G_PA14_44000

Subsystem: Citric Acid Cycle